One subsystem of AGORA2 Bacteroides vulgatus ERR2221206, a genome-scale metabolic model of Bacteroides vulgatus ERR2221206, version 2.01: 110 reactions and 14 genes.

1. 10-methyl-trans-undec-2-enoyl-ACPNAD+ oxidoreductase (A-specific), EC 1.3.1.9
   10-methyl-trans-undec-2-enoyl-ACP + proton + Nicotinamide adenine dinucleotide - reduced → 10-methyl-undecanoyl-ACP + Nicotinamide adenine dinucleotide  (cytosol)
   Genes: ERR2221206.contigs.RAST.CDS.1612

2. 10-methyl-undecanoyl-ACPmalonyl-[acyl-carrier-protein] C-acyltransferase (decarboxylating), EC 2.3.1.41
   10-methyl-undecanoyl-ACP + proton + Malonyl-[acyl-carrier protein] → 12-methyl-3-oxo-tridecanoyl-ACP + acyl carrier protein + Carbon dioxide  (cytosol)
   Genes: ERR2221206.contigs.RAST.CDS.2749 and (ERR2221206.contigs.RAST.CDS.4394 or ERR2221206.contigs.RAST.CDS.4426 or ERR2221206.contigs.RAST.CDS.4392)

3. 12-methyl-3-oxo-tridecanoyl-ACPNADP+ oxidoreductase, EC 1.1.1.100
   12-methyl-3-oxo-tridecanoyl-ACP + proton + Nicotinamide adenine dinucleotide phosphate - reduced ⇌ 12-methyl-3-hydroxy-tridecanoyl-ACP + Nicotinamide adenine dinucleotide phosphate  (cytosol)
   Genes: ERR2221206.contigs.RAST.CDS.2547 or ERR2221206.contigs.RAST.CDS.2711 or ERR2221206.contigs.RAST.CDS.4395

4. Fatty-acyl-ACP synthase (n-C14:0ACP), reversed
   acyl carrier protein + Carbon dioxide + Water + Myristoyl-ACP (n-C14:0ACP) + 2 Nicotinamide adenine dinucleotide phosphate → Dodecanoyl-ACP (n-C12:0ACP) + 3 proton + Malonyl-[acyl-carrier protein] + 2 Nicotinamide adenine dinucleotide phosphate - reduced  (cytosol)

5. 3-oxoacyl-[acyl-carrier-protein] synthase (n-C14:0), EC 2.3.1.41
   Dodecanoyl-ACP (n-C12:0ACP) + proton + Malonyl-[acyl-carrier protein] → 3-Oxotetradecanoyl-[acyl-carrier protein] + acyl carrier protein + Carbon dioxide  (cytosol)
   Genes: ((ERR2221206.contigs.RAST.CDS.4426 or ERR2221206.contigs.RAST.CDS.4394 or ERR2221206.contigs.RAST.CDS.4392) and ERR2221206.contigs.RAST.CDS.2749) or ERR2221206.contigs.RAST.CDS.4386

6. 3-oxoacyl-[acyl-carrier-protein] reductase (n-C14:0), EC 1.1.1.100
   3-Oxotetradecanoyl-[acyl-carrier protein] + proton + Nicotinamide adenine dinucleotide phosphate - reduced ⇌ (R)-3-Hydroxytetradecanoyl-[acyl-carrier protein] + Nicotinamide adenine dinucleotide phosphate  (cytosol)
   Genes: ERR2221206.contigs.RAST.CDS.2711 or ERR2221206.contigs.RAST.CDS.2547 or ERR2221206.contigs.RAST.CDS.4395

7. 3-hydroxyacyl-[acyl-carrier-protein] dehydratase (n-C14:0), EC 4.2.1.59
   (R)-3-Hydroxytetradecanoyl-[acyl-carrier protein] → Water + trans-Tetradec-2-enoyl-[acyl-carrier protein]  (cytosol)

8. enoyl-[acyl-carrier-protein] reductase (NADH) (n-C14:0), EC 1.3.1.9
   proton + Nicotinamide adenine dinucleotide - reduced + trans-Tetradec-2-enoyl-[acyl-carrier protein] → Myristoyl-ACP (n-C14:0ACP) + Nicotinamide adenine dinucleotide  (cytosol)
   Genes: ERR2221206.contigs.RAST.CDS.1612

9. 3-oxoacyl-[acyl-carrier-protein] synthase (n-C16:0), EC 2.3.1.41
   proton + Malonyl-[acyl-carrier protein] + Myristoyl-ACP (n-C14:0ACP) → 3-Oxohexadecanoyl-[acyl-carrier protein] + acyl carrier protein + Carbon dioxide  (cytosol)
   Genes: ((ERR2221206.contigs.RAST.CDS.4392 or ERR2221206.contigs.RAST.CDS.4426 or ERR2221206.contigs.RAST.CDS.4394) and ERR2221206.contigs.RAST.CDS.2749) or ERR2221206.contigs.RAST.CDS.4386

10. 3-oxoacyl-[acyl-carrier-protein] reductase (n-C16:0), EC 1.1.1.100
   3-Oxohexadecanoyl-[acyl-carrier protein] + proton + Nicotinamide adenine dinucleotide phosphate - reduced ⇌ R-3-hydroxypalmitoyl-[acyl-carrier protein] + Nicotinamide adenine dinucleotide phosphate  (cytosol)
   Genes: ERR2221206.contigs.RAST.CDS.2547 or ERR2221206.contigs.RAST.CDS.2711 or ERR2221206.contigs.RAST.CDS.4395

11. 3-hydroxyacyl-[acyl-carrier-protein] dehydratase (n-C16:0), EC 4.2.1.59
   R-3-hydroxypalmitoyl-[acyl-carrier protein] → Water + trans-Hexadec-2-enoyl-[acyl-carrier protein]  (cytosol)

12. enoyl-[acyl-carrier-protein] reductase (NADH) (n-C16:0), EC 1.3.1.9
   proton + Nicotinamide adenine dinucleotide - reduced + trans-Hexadec-2-enoyl-[acyl-carrier protein] → Nicotinamide adenine dinucleotide + Palmitoyl-ACP (n-C16:0ACP)  (cytosol)
   Genes: ERR2221206.contigs.RAST.CDS.1612

13. 3-oxoacyl-[acyl-carrier-protein] synthase (n-C18:0), EC 2.3.1.41
   proton + Malonyl-[acyl-carrier protein] + Palmitoyl-ACP (n-C16:0ACP) → 3-Oxooctadecanoyl-[acyl-carrier protein] + acyl carrier protein + Carbon dioxide  (cytosol)
   Genes: (ERR2221206.contigs.RAST.CDS.4426 or ERR2221206.contigs.RAST.CDS.4394 or ERR2221206.contigs.RAST.CDS.4392) and ERR2221206.contigs.RAST.CDS.2749

14. 3-oxoacyl-[acyl-carrier-protein] reductase (n-C18:0), EC 1.1.1.100
   3-Oxooctadecanoyl-[acyl-carrier protein] + proton + Nicotinamide adenine dinucleotide phosphate - reduced ⇌ (R)-3-Hydroxyoctadecanoyl-[acyl-carrier protein] + Nicotinamide adenine dinucleotide phosphate  (cytosol)
   Genes: ERR2221206.contigs.RAST.CDS.2547 or ERR2221206.contigs.RAST.CDS.2711 or ERR2221206.contigs.RAST.CDS.4395

15. 3-hydroxyacyl-[acyl-carrier-protein] dehydratase (n-C18:0), EC 4.2.1.59
   (R)-3-Hydroxyoctadecanoyl-[acyl-carrier protein] → Water + trans-octadec-2-enoyl-[acyl-carrier protein]  (cytosol)

16. enoyl-[acyl-carrier-protein] reductase (NADH) (n-C18:0), EC 1.3.1.9
   proton + Nicotinamide adenine dinucleotide - reduced + trans-octadec-2-enoyl-[acyl-carrier protein] → Nicotinamide adenine dinucleotide + Octadecanoyl-ACP (n-C18:0ACP)  (cytosol)
   Genes: ERR2221206.contigs.RAST.CDS.1612

17. 3-oxoacyl-[acyl-carrier-protein] synthase (n-C10:0), EC 2.3.1.41
   proton + Malonyl-[acyl-carrier protein] + Octanoyl-ACP (n-C8:0ACP) → 3-Oxodecanoyl-[acyl-carrier protein] + acyl carrier protein + Carbon dioxide  (cytosol)
   Genes: ((ERR2221206.contigs.RAST.CDS.4392 or ERR2221206.contigs.RAST.CDS.4426 or ERR2221206.contigs.RAST.CDS.4394) and ERR2221206.contigs.RAST.CDS.2749) or ERR2221206.contigs.RAST.CDS.4386

18. 3-oxoacyl-[acyl-carrier-protein] reductase (n-C10:0), EC 1.1.1.100
   3-Oxodecanoyl-[acyl-carrier protein] + proton + Nicotinamide adenine dinucleotide phosphate - reduced ⇌ (R)-3-Hydroxydecanoyl-[acyl-carrier protein] + Nicotinamide adenine dinucleotide phosphate  (cytosol)
   Genes: ERR2221206.contigs.RAST.CDS.4395 or ERR2221206.contigs.RAST.CDS.2547 or ERR2221206.contigs.RAST.CDS.2711

19. 3-hydroxyacyl-[acyl-carrier-protein] dehydratase (n-C10:0), EC 4.2.1.59
   (R)-3-Hydroxydecanoyl-[acyl-carrier protein] → Water + trans-Dec-2-enoyl-[acyl-carrier protein]  (cytosol)

20. enoyl-[acyl-carrier-protein] reductase (NADH) (n-C10:0), EC 1.3.1.9
   proton + Nicotinamide adenine dinucleotide - reduced + trans-Dec-2-enoyl-[acyl-carrier protein] → Decanoyl-ACP (n-C10:0ACP) + Nicotinamide adenine dinucleotide  (cytosol)
   Genes: ERR2221206.contigs.RAST.CDS.1612

21. 3-oxoacyl-[acyl-carrier-protein] synthase (n-C12:0), EC 2.3.1.41
   Decanoyl-ACP (n-C10:0ACP) + proton + Malonyl-[acyl-carrier protein] → 3-Oxododecanoyl-[acyl-carrier protein] + acyl carrier protein + Carbon dioxide  (cytosol)
   Genes: (ERR2221206.contigs.RAST.CDS.2749 and (ERR2221206.contigs.RAST.CDS.4392 or ERR2221206.contigs.RAST.CDS.4394 or ERR2221206.contigs.RAST.CDS.4426)) or ERR2221206.contigs.RAST.CDS.4386

22. 3-oxoacyl-[acyl-carrier-protein] reductase (n-C12:0), EC 1.1.1.100
   3-Oxododecanoyl-[acyl-carrier protein] + proton + Nicotinamide adenine dinucleotide phosphate - reduced ⇌ (R)-3-Hydroxydodecanoyl-[acyl-carrier protein] + Nicotinamide adenine dinucleotide phosphate  (cytosol)
   Genes: ERR2221206.contigs.RAST.CDS.2547 or ERR2221206.contigs.RAST.CDS.2711 or ERR2221206.contigs.RAST.CDS.4395

23. 3-hydroxyacyl-[acyl-carrier-protein] dehydratase (n-C12:0), EC 4.2.1.59
   (R)-3-Hydroxydodecanoyl-[acyl-carrier protein] → Water + trans-Dodec-2-enoyl-[acyl-carrier protein]  (cytosol)

24. enoyl-[acyl-carrier-protein] reductase (NADH) (n-C12:0), EC 1.3.1.9
   proton + Nicotinamide adenine dinucleotide - reduced + trans-Dodec-2-enoyl-[acyl-carrier protein] → Dodecanoyl-ACP (n-C12:0ACP) + Nicotinamide adenine dinucleotide  (cytosol)
   Genes: ERR2221206.contigs.RAST.CDS.1612

25. 10-methyl-dodecanoyl-ACPmalonyl-[acyl-carrier-protein] C-acyltransferase (decarboxylating), EC 2.3.1.41
   10-methyl-dodecanoyl-ACP + proton + Malonyl-[acyl-carrier protein] → 12-methyl-3-oxo-tetra-decanoyl-ACP + acyl carrier protein + Carbon dioxide  (cytosol)
   Genes: ERR2221206.contigs.RAST.CDS.2749 and (ERR2221206.contigs.RAST.CDS.4392 or ERR2221206.contigs.RAST.CDS.4394 or ERR2221206.contigs.RAST.CDS.4426)

26. 12-methyl-3-oxo-tetra-decanoyl-ACPNADP+ oxidoreductase, EC 1.1.1.100
   12-methyl-3-oxo-tetra-decanoyl-ACP + proton + Nicotinamide adenine dinucleotide phosphate - reduced ⇌ 12-methyl-3-hydroxy-tetra-decanoyl-ACP + Nicotinamide adenine dinucleotide phosphate  (cytosol)
   Genes: ERR2221206.contigs.RAST.CDS.4395 or ERR2221206.contigs.RAST.CDS.2547 or ERR2221206.contigs.RAST.CDS.2711

27. 12-methyl-3-hydroxy-tetra-decanoyl-ACP hydro-lyase, EC 4.2.1.59
   12-methyl-3-hydroxy-tetra-decanoyl-ACP → 12-methyl-trans-tetra-dec-2-enoyl-ACP + Water  (cytosol)

28. 12-methyl-trans-tetra-dec-2-enoyl-ACPNAD+ oxidoreductase (A-specific), EC 1.3.1.9
   12-methyl-trans-tetra-dec-2-enoyl-ACP + proton + Nicotinamide adenine dinucleotide - reduced → 12-methyl-tetra-decanoyl-ACP + Nicotinamide adenine dinucleotide  (cytosol)
   Genes: ERR2221206.contigs.RAST.CDS.1612

29. 12-methyl-tetra-decanoyl-ACPmalonyl-[acyl-carrier-protein] C-acyltransferase (decarboxylating), EC 2.3.1.41
   12-methyl-tetra-decanoyl-ACP + proton + Malonyl-[acyl-carrier protein] → 14-methyl-3-oxo-hexa-decanoyl-ACP + acyl carrier protein + Carbon dioxide  (cytosol)
   Genes: ERR2221206.contigs.RAST.CDS.2749 and (ERR2221206.contigs.RAST.CDS.4426 or ERR2221206.contigs.RAST.CDS.4394 or ERR2221206.contigs.RAST.CDS.4392)

30. 14-methyl-3-oxo-hexa-decanoyl-ACPNADP+ oxidoreductase, EC 1.1.1.100
   14-methyl-3-oxo-hexa-decanoyl-ACP + proton + Nicotinamide adenine dinucleotide phosphate - reduced ⇌ 14-methyl-3-hydroxy-hexa-decanoyl-ACP + Nicotinamide adenine dinucleotide phosphate  (cytosol)
   Genes: ERR2221206.contigs.RAST.CDS.2547 or ERR2221206.contigs.RAST.CDS.2711 or ERR2221206.contigs.RAST.CDS.4395

31. 14-methyl-3-hydroxy-hexa-decanoyl-ACP hydro-lyase, EC 4.2.1.59
   14-methyl-3-hydroxy-hexa-decanoyl-ACP → 14-methyl-trans-hexa-dec-2-enoyl-ACP + Water  (cytosol)

32. 14-methyl-trans-hexa-dec-2-enoyl-ACPNAD+ oxidoreductase (A-specific), EC 1.3.1.9
   14-methyl-trans-hexa-dec-2-enoyl-ACP + proton + Nicotinamide adenine dinucleotide - reduced → 14-methyl-hexa-decanoyl-ACP + Nicotinamide adenine dinucleotide  (cytosol)
   Genes: ERR2221206.contigs.RAST.CDS.1612

33. 11-methyl-dodecanoyl-ACPmalonyl-[acyl-carrier-protein] C-acyltransferase (decarboxylating), EC 2.3.1.41
   11-methyl-dodecanoyl-ACP + proton + Malonyl-[acyl-carrier protein] → 13-methyl-3-oxo-tetra-decanoyl-ACP + acyl carrier protein + Carbon dioxide  (cytosol)
   Genes: ERR2221206.contigs.RAST.CDS.2749 and (ERR2221206.contigs.RAST.CDS.4392 or ERR2221206.contigs.RAST.CDS.4394 or ERR2221206.contigs.RAST.CDS.4426)

34. 13-methyl-3-oxo-tetra-decanoyl-ACPNADP+ oxidoreductase, EC 1.1.1.100
   13-methyl-3-oxo-tetra-decanoyl-ACP + proton + Nicotinamide adenine dinucleotide phosphate - reduced ⇌ 13-methyl-3-hydroxy-tetra-decanoyl-ACP + Nicotinamide adenine dinucleotide phosphate  (cytosol)
   Genes: ERR2221206.contigs.RAST.CDS.4395 or ERR2221206.contigs.RAST.CDS.2711 or ERR2221206.contigs.RAST.CDS.2547

35. 13-methyl-3-hydroxy-tetra-decanoyl-ACP hydro-lyase, EC 4.2.1.59
   13-methyl-3-hydroxy-tetra-decanoyl-ACP → 13-methyl-trans-tetra-dec-2-enoyl-ACP + Water  (cytosol)

36. 13-methyl-trans-tetra-dec-2-enoyl-ACPNAD+ oxidoreductase (A-specific), EC 1.3.1.9
   13-methyl-trans-tetra-dec-2-enoyl-ACP + proton + Nicotinamide adenine dinucleotide - reduced → 13-methyl-tetra-decanoyl-ACP + Nicotinamide adenine dinucleotide  (cytosol)
   Genes: ERR2221206.contigs.RAST.CDS.1612

37. 13-methyl-tetra-decanoyl-ACPmalonyl-[acyl-carrier-protein] C-acyltransferase (decarboxylating), EC 2.3.1.41
   13-methyl-tetra-decanoyl-ACP + proton + Malonyl-[acyl-carrier protein] → 15-methyl-3-oxo-hexa-decanoyl-ACP + acyl carrier protein + Carbon dioxide  (cytosol)
   Genes: ERR2221206.contigs.RAST.CDS.2749 and (ERR2221206.contigs.RAST.CDS.4392 or ERR2221206.contigs.RAST.CDS.4426 or ERR2221206.contigs.RAST.CDS.4394)

38. 15-methyl-3-oxo-hexa-decanoyl-ACPNADP+ oxidoreductase, EC 1.1.1.100
   15-methyl-3-oxo-hexa-decanoyl-ACP + proton + Nicotinamide adenine dinucleotide phosphate - reduced ⇌ 15-methyl-3-hydroxy-hexa-decanoyl-ACP + Nicotinamide adenine dinucleotide phosphate  (cytosol)
   Genes: ERR2221206.contigs.RAST.CDS.4395 or ERR2221206.contigs.RAST.CDS.2711 or ERR2221206.contigs.RAST.CDS.2547

39. 15-methyl-3-hydroxy-hexa-decanoyl-ACP hydro-lyase, EC 4.2.1.59
   15-methyl-3-hydroxy-hexa-decanoyl-ACP → 15-methyl-trans-hexa-dec-2-enoyl-ACP + Water  (cytosol)

40. 15-methyl-trans-hexa-dec-2-enoyl-ACPNAD+ oxidoreductase (A-specific), EC 1.3.1.9
   15-methyl-trans-hexa-dec-2-enoyl-ACP + proton + Nicotinamide adenine dinucleotide - reduced → 15-methyl-hexa-decanoyl-ACP + Nicotinamide adenine dinucleotide  (cytosol)
   Genes: ERR2221206.contigs.RAST.CDS.1612

41. 12-methyl-tridecanoyl-ACPmalonyl-[acyl-carrier-protein] C-acyltransferase (decarboxylating), EC 2.3.1.41
   12-methyl-tridecanoyl-ACP + proton + Malonyl-[acyl-carrier protein] → 14-methyl-3-oxo-pentadecanoyl-ACP + acyl carrier protein + Carbon dioxide  (cytosol)
   Genes: ERR2221206.contigs.RAST.CDS.2749 and (ERR2221206.contigs.RAST.CDS.4392 or ERR2221206.contigs.RAST.CDS.4394 or ERR2221206.contigs.RAST.CDS.4426)

42. 14-methyl-3-oxo-pentadecanoyl-ACPNADP+ oxidoreductase, EC 1.1.1.100
   14-methyl-3-oxo-pentadecanoyl-ACP + proton + Nicotinamide adenine dinucleotide phosphate - reduced ⇌ 14-methyl-3-hydroxy-pentadecanoyl-ACP + Nicotinamide adenine dinucleotide phosphate  (cytosol)
   Genes: ERR2221206.contigs.RAST.CDS.2547 or ERR2221206.contigs.RAST.CDS.2711 or ERR2221206.contigs.RAST.CDS.4395

43. 2-methylpropionyl-ACPmalonyl-[acyl-carrier-protein] C-acyltransferase (decarboxylating), EC 2.3.1.41
   2-methylpropionyl-ACP,isobutyryl-ACP + proton + Malonyl-[acyl-carrier protein] → 4-methyl-3-oxo-pentanoyl-ACP + acyl carrier protein + Carbon dioxide  (cytosol)
   Genes: (ERR2221206.contigs.RAST.CDS.4392 or ERR2221206.contigs.RAST.CDS.4426 or ERR2221206.contigs.RAST.CDS.4394) and ERR2221206.contigs.RAST.CDS.2749

44. 4-methyl-3-oxo-pentanoyl-ACPNADP+ oxidoreductase, EC 1.1.1.100
   4-methyl-3-oxo-pentanoyl-ACP + proton + Nicotinamide adenine dinucleotide phosphate - reduced ⇌ 4-methyl-3-hydroxy-pentanoyl-ACP + Nicotinamide adenine dinucleotide phosphate  (cytosol)
   Genes: ERR2221206.contigs.RAST.CDS.2711 or ERR2221206.contigs.RAST.CDS.2547 or ERR2221206.contigs.RAST.CDS.4395

45. 3-methylbutanoyl-ACPmalonyl-[acyl-carrier-protein] C-acyltransferase (decarboxylating), EC 2.3.1.41
   3-methylbutanoyl-ACP,isovaleryl-ACP + proton + Malonyl-[acyl-carrier protein] → 5-methyl-3-oxo-hexanoyl-ACP + acyl carrier protein + Carbon dioxide  (cytosol)
   Genes: ERR2221206.contigs.RAST.CDS.2749 and (ERR2221206.contigs.RAST.CDS.4394 or ERR2221206.contigs.RAST.CDS.4426 or ERR2221206.contigs.RAST.CDS.4392)

46. 5-methyl-3-oxo-hexanoyl-ACPNADP+ oxidoreductase, EC 1.1.1.100
   5-methyl-3-oxo-hexanoyl-ACP + proton + Nicotinamide adenine dinucleotide phosphate - reduced ⇌ 5-methyl-3-hydroxy-hexanoyl-ACP + Nicotinamide adenine dinucleotide phosphate  (cytosol)
   Genes: ERR2221206.contigs.RAST.CDS.2711 or ERR2221206.contigs.RAST.CDS.2547 or ERR2221206.contigs.RAST.CDS.4395

47. 5-methyl-3-hydroxy-hexanoyl-ACP hydro-lyase, EC 4.2.1.59
   5-methyl-3-hydroxy-hexanoyl-ACP → 5-methyl-trans-hex-2-enoyl-ACP + Water  (cytosol)

48. 5-methyl-trans-hex-2-enoyl-ACPNAD+ oxidoreductase (A-specific), EC 1.3.1.9
   5-methyl-trans-hex-2-enoyl-ACP + proton + Nicotinamide adenine dinucleotide - reduced → 5-methyl-hexanoyl-ACP + Nicotinamide adenine dinucleotide  (cytosol)
   Genes: ERR2221206.contigs.RAST.CDS.1612

49. 5-methyl-hexanoyl-ACPmalonyl-[acyl-carrier-protein] C-acyltransferase (decarboxylating), EC 2.3.1.41
   5-methyl-hexanoyl-ACP + proton + Malonyl-[acyl-carrier protein] → 7-methyl-3-oxo-octanoyl-ACP + acyl carrier protein + Carbon dioxide  (cytosol)
   Genes: ERR2221206.contigs.RAST.CDS.2749 and (ERR2221206.contigs.RAST.CDS.4394 or ERR2221206.contigs.RAST.CDS.4426 or ERR2221206.contigs.RAST.CDS.4392)

50. 7-methyl-3-oxo-octanoyl-ACPNADP+ oxidoreductase, EC 1.1.1.100
   7-methyl-3-oxo-octanoyl-ACP + proton + Nicotinamide adenine dinucleotide phosphate - reduced ⇌ 7-methyl-3-hydroxy-octanoyl-ACP + Nicotinamide adenine dinucleotide phosphate  (cytosol)
   Genes: ERR2221206.contigs.RAST.CDS.4395 or ERR2221206.contigs.RAST.CDS.2711 or ERR2221206.contigs.RAST.CDS.2547

51. 7-methyl-3-hydroxy-octanoyl-ACP hydro-lyase, EC 4.2.1.59
   7-methyl-3-hydroxy-octanoyl-ACP → 7-methyl-trans-oct-2-enoyl-ACP + Water  (cytosol)

52. 7-methyl-trans-oct-2-enoyl-ACPNAD+ oxidoreductase (A-specific), EC 1.3.1.9
   7-methyl-trans-oct-2-enoyl-ACP + proton + Nicotinamide adenine dinucleotide - reduced → 7-methyl-octanoyl-ACP + Nicotinamide adenine dinucleotide  (cytosol)
   Genes: ERR2221206.contigs.RAST.CDS.1612

53. 7-methyl-octanoyl-ACPmalonyl-[acyl-carrier-protein] C-acyltransferase (decarboxylating), EC 2.3.1.41
   7-methyl-octanoyl-ACP + proton + Malonyl-[acyl-carrier protein] → 9-methyl-3-oxo-decanoyl-ACP + acyl carrier protein + Carbon dioxide  (cytosol)
   Genes: ERR2221206.contigs.RAST.CDS.2749 and (ERR2221206.contigs.RAST.CDS.4392 or ERR2221206.contigs.RAST.CDS.4426 or ERR2221206.contigs.RAST.CDS.4394)

54. 9-methyl-3-oxo-decanoyl-ACPNADP+ oxidoreductase, EC 1.1.1.100
   9-methyl-3-oxo-decanoyl-ACP + proton + Nicotinamide adenine dinucleotide phosphate - reduced ⇌ 9-methyl-3-hydroxy-decanoyl-ACP + Nicotinamide adenine dinucleotide phosphate  (cytosol)
   Genes: ERR2221206.contigs.RAST.CDS.4395 or ERR2221206.contigs.RAST.CDS.2547 or ERR2221206.contigs.RAST.CDS.2711

55. 9-methyl-3-hydroxy-decanoyl-ACP hydro-lyase, EC 4.2.1.59
   9-methyl-3-hydroxy-decanoyl-ACP → 9-methyl-trans-dec-2-enoyl-ACP + Water  (cytosol)

56. 9-methyl-trans-dec-2-enoyl-ACPNAD+ oxidoreductase (A-specific), EC 1.3.1.9
   9-methyl-trans-dec-2-enoyl-ACP + proton + Nicotinamide adenine dinucleotide - reduced → 9-methyl-decanoyl-ACP + Nicotinamide adenine dinucleotide  (cytosol)
   Genes: ERR2221206.contigs.RAST.CDS.1612

57. 9-methyl-decanoyl-ACPmalonyl-[acyl-carrier-protein] C-acyltransferase (decarboxylating), EC 2.3.1.41
   9-methyl-decanoyl-ACP + proton + Malonyl-[acyl-carrier protein] → 11-methyl-3-oxo-dodecanoyl-ACP + acyl carrier protein + Carbon dioxide  (cytosol)
   Genes: ERR2221206.contigs.RAST.CDS.2749 and (ERR2221206.contigs.RAST.CDS.4392 or ERR2221206.contigs.RAST.CDS.4426 or ERR2221206.contigs.RAST.CDS.4394)

58. 11-methyl-3-oxo-dodecanoyl-ACPNADP+ oxidoreductase, EC 1.1.1.100
   11-methyl-3-oxo-dodecanoyl-ACP + proton + Nicotinamide adenine dinucleotide phosphate - reduced ⇌ 11-methyl-3-hydroxy-dodecanoyl-ACP + Nicotinamide adenine dinucleotide phosphate  (cytosol)
   Genes: ERR2221206.contigs.RAST.CDS.4395 or ERR2221206.contigs.RAST.CDS.2711 or ERR2221206.contigs.RAST.CDS.2547

59. 11-methyl-3-hydroxy-dodecanoyl-ACP hydro-lyase, EC 4.2.1.59
   11-methyl-3-hydroxy-dodecanoyl-ACP → 11-methyl-trans-dodec-2-enoyl-ACP + Water  (cytosol)

60. 11-methyl-trans-dodec-2-enoyl-ACPNAD+ oxidoreductase (A-specific), EC 1.3.1.9
   11-methyl-trans-dodec-2-enoyl-ACP + proton + Nicotinamide adenine dinucleotide - reduced → 11-methyl-dodecanoyl-ACP + Nicotinamide adenine dinucleotide  (cytosol)
   Genes: ERR2221206.contigs.RAST.CDS.1612

61. 4-methyl-3-oxo-hexanoyl-ACPmalonyl-[acyl-carrier-protein] C-acyltransferase (decarboxylating), EC 2.3.1.41
   2-methylbutanoyl-ACP,2-methylbutyryl-ACP + proton + Malonyl-[acyl-carrier protein] → 4-methyl-3-oxo-hexanoyl-ACP + acyl carrier protein + Carbon dioxide  (cytosol)
   Genes: ERR2221206.contigs.RAST.CDS.2749 and (ERR2221206.contigs.RAST.CDS.4394 or ERR2221206.contigs.RAST.CDS.4426 or ERR2221206.contigs.RAST.CDS.4392)

62. 4-methyl-3-oxo-hexanoyl-ACPNADP+ oxidoreductase, EC 1.1.1.100
   4-methyl-3-oxo-hexanoyl-ACP + proton + Nicotinamide adenine dinucleotide phosphate - reduced ⇌ 4-methyl-3-hydroxy-hexanoyl-ACP + Nicotinamide adenine dinucleotide phosphate  (cytosol)
   Genes: ERR2221206.contigs.RAST.CDS.2711 or ERR2221206.contigs.RAST.CDS.2547 or ERR2221206.contigs.RAST.CDS.4395

63. 4-methyl-3-hydroxy-hexanoyl-ACP hydro-lyase, EC 4.2.1.59
   4-methyl-3-hydroxy-hexanoyl-ACP → 4-methyl-trans-hex-2-enoyl-ACP + Water  (cytosol)

64. 4-methyl-trans-hex-2-enoyl-ACPNAD+ oxidoreductase (A-specific), EC 1.3.1.9
   4-methyl-trans-hex-2-enoyl-ACP + proton + Nicotinamide adenine dinucleotide - reduced → 4-methyl-hexanoyl-ACP + Nicotinamide adenine dinucleotide  (cytosol)
   Genes: ERR2221206.contigs.RAST.CDS.1612

65. 4-methyl-hexanoyl-ACPmalonyl-[acyl-carrier-protein] C-acyltransferase (decarboxylating), EC 2.3.1.41
   4-methyl-hexanoyl-ACP + proton + Malonyl-[acyl-carrier protein] → 6-methyl-3-oxo-octanoyl-ACP + acyl carrier protein + Carbon dioxide  (cytosol)
   Genes: ERR2221206.contigs.RAST.CDS.2749 and (ERR2221206.contigs.RAST.CDS.4392 or ERR2221206.contigs.RAST.CDS.4394 or ERR2221206.contigs.RAST.CDS.4426)

66. 6-methyl-3-oxo-octanoyl-ACPNADP+ oxidoreductase, EC 1.1.1.100
   6-methyl-3-oxo-octanoyl-ACP + proton + Nicotinamide adenine dinucleotide phosphate - reduced ⇌ 6-methyl-3-hydroxy-octanoyl-ACP + Nicotinamide adenine dinucleotide phosphate  (cytosol)
   Genes: ERR2221206.contigs.RAST.CDS.2711 or ERR2221206.contigs.RAST.CDS.2547 or ERR2221206.contigs.RAST.CDS.4395

67. 6-methyl-3-hydroxy-octanoyl-ACP hydro-lyase, EC 4.2.1.59
   6-methyl-3-hydroxy-octanoyl-ACP → 6-methyl-trans-oct-2-enoyl-ACP + Water  (cytosol)

68. 6-methyl-trans-oct-2-enoyl-ACPNAD+ oxidoreductase (A-specific), EC 1.3.1.9
   6-methyl-trans-oct-2-enoyl-ACP + proton + Nicotinamide adenine dinucleotide - reduced → 6-methyl-octanoyl-ACP + Nicotinamide adenine dinucleotide  (cytosol)
   Genes: ERR2221206.contigs.RAST.CDS.1612

69. 6-methyl-octanoyl-ACPmalonyl-[acyl-carrier-protein] C-acyltransferase (decarboxylating), EC 2.3.1.41
   6-methyl-octanoyl-ACP + proton + Malonyl-[acyl-carrier protein] → 8-methyl-3-oxo-decanoyl-ACP + acyl carrier protein + Carbon dioxide  (cytosol)
   Genes: (ERR2221206.contigs.RAST.CDS.4426 or ERR2221206.contigs.RAST.CDS.4394 or ERR2221206.contigs.RAST.CDS.4392) and ERR2221206.contigs.RAST.CDS.2749

70. 8-methyl-3-oxo-decanoyl-ACPNADP+ oxidoreductase, EC 1.1.1.100
   8-methyl-3-oxo-decanoyl-ACP + proton + Nicotinamide adenine dinucleotide phosphate - reduced ⇌ 8-methyl-3-hydroxy-decanoyl-ACP + Nicotinamide adenine dinucleotide phosphate  (cytosol)
   Genes: ERR2221206.contigs.RAST.CDS.2547 or ERR2221206.contigs.RAST.CDS.2711 or ERR2221206.contigs.RAST.CDS.4395

71. 8-methyl-3-hydroxy-decanoyl-ACP hydro-lyase, EC 4.2.1.59
   8-methyl-3-hydroxy-decanoyl-ACP → 8-methyl-trans-dec-2-enoyl-ACP + Water  (cytosol)

72. 8-methyl-trans-dec-2-enoyl-ACPNAD+ oxidoreductase (A-specific), EC 1.3.1.9
   8-methyl-trans-dec-2-enoyl-ACP + proton + Nicotinamide adenine dinucleotide - reduced → 8-methyl-decanoyl-ACP + Nicotinamide adenine dinucleotide  (cytosol)
   Genes: ERR2221206.contigs.RAST.CDS.1612

73. 8-methyl-decanoyl-ACPmalonyl-[acyl-carrier-protein] C-acyltransferase (decarboxylating), EC 2.3.1.41
   8-methyl-decanoyl-ACP + proton + Malonyl-[acyl-carrier protein] → 10-methyl-3-oxo-dodecanoyl-ACP + acyl carrier protein + Carbon dioxide  (cytosol)
   Genes: (ERR2221206.contigs.RAST.CDS.4394 or ERR2221206.contigs.RAST.CDS.4426 or ERR2221206.contigs.RAST.CDS.4392) and ERR2221206.contigs.RAST.CDS.2749

74. 10-methyl-3-oxo-dodecanoyl-ACPNADP+ oxidoreductase, EC 1.1.1.100
   10-methyl-3-oxo-dodecanoyl-ACP + proton + Nicotinamide adenine dinucleotide phosphate - reduced ⇌ 10-methyl-3-hydroxy-dodecanoyl-ACP + Nicotinamide adenine dinucleotide phosphate  (cytosol)
   Genes: ERR2221206.contigs.RAST.CDS.2547 or ERR2221206.contigs.RAST.CDS.2711 or ERR2221206.contigs.RAST.CDS.4395

75. 10-methyl-3-hydroxy-dodecanoyl-ACP hydro-lyase, EC 4.2.1.59
   10-methyl-3-hydroxy-dodecanoyl-ACP → 10-methyl-trans-dodec-2-enoyl-ACP + Water  (cytosol)

76. 10-methyl-trans-dodec-2-enoyl-ACPNAD+ oxidoreductase (A-specific), EC 1.3.1.9
   10-methyl-trans-dodec-2-enoyl-ACP + proton + Nicotinamide adenine dinucleotide - reduced → 10-methyl-dodecanoyl-ACP + Nicotinamide adenine dinucleotide  (cytosol)
   Genes: ERR2221206.contigs.RAST.CDS.1612

77. 4-methyl-pentanoyl-ACPmalonyl-[acyl-carrier-protein] C-acyltransferase (decarboxylating), EC 2.3.1.41
   4-methyl-pentanoyl-ACP + proton + Malonyl-[acyl-carrier protein] → 6-methyl-3-oxo-heptanoyl-ACP + acyl carrier protein + Carbon dioxide  (cytosol)
   Genes: (ERR2221206.contigs.RAST.CDS.4394 or ERR2221206.contigs.RAST.CDS.4426 or ERR2221206.contigs.RAST.CDS.4392) and ERR2221206.contigs.RAST.CDS.2749

78. 6-methyl-3-oxo-heptanoyl-ACPNADP+ oxidoreductase, EC 1.1.1.100
   6-methyl-3-oxo-heptanoyl-ACP + proton + Nicotinamide adenine dinucleotide phosphate - reduced ⇌ 6-methyl-3-hydroxy-heptanoyl-ACP + Nicotinamide adenine dinucleotide phosphate  (cytosol)
   Genes: ERR2221206.contigs.RAST.CDS.4395 or ERR2221206.contigs.RAST.CDS.2711 or ERR2221206.contigs.RAST.CDS.2547

79. 3-oxoacyl-[acyl-carrier-protein] synthase (n-C6:0), EC 2.3.1.41
   Butyryl-ACP (n-C4:0ACP) + proton + Malonyl-[acyl-carrier protein] → 3-Oxohexanoyl-[acyl-carrier protein] + acyl carrier protein + Carbon dioxide  (cytosol)
   Genes: ((ERR2221206.contigs.RAST.CDS.4426 or ERR2221206.contigs.RAST.CDS.4394 or ERR2221206.contigs.RAST.CDS.4392) and ERR2221206.contigs.RAST.CDS.2749) or ERR2221206.contigs.RAST.CDS.4386

80. 3-oxoacyl-[acyl-carrier-protein] reductase (n-C6:0), EC 1.1.1.100
   3-Oxohexanoyl-[acyl-carrier protein] + proton + Nicotinamide adenine dinucleotide phosphate - reduced ⇌ (R)-3-Hydroxyhexanoyl-[acyl-carrier protein] + Nicotinamide adenine dinucleotide phosphate  (cytosol)
   Genes: ERR2221206.contigs.RAST.CDS.4395 or ERR2221206.contigs.RAST.CDS.2711 or ERR2221206.contigs.RAST.CDS.2547

81. 3-hydroxyacyl-[acyl-carrier-protein] dehydratase (n-C6:0), EC 4.2.1.59
   (R)-3-Hydroxyhexanoyl-[acyl-carrier protein] → Water + trans-Hex-2-enoyl-[acyl-carrier protein]  (cytosol)

82. enoyl-[acyl-carrier-protein] reductase (NADH) (n-C6:0), EC 1.3.1.9
   proton + Nicotinamide adenine dinucleotide - reduced + trans-Hex-2-enoyl-[acyl-carrier protein] → Hexanoyl-ACP (n-C6:0ACP) + Nicotinamide adenine dinucleotide  (cytosol)
   Genes: ERR2221206.contigs.RAST.CDS.1612

83. 3-oxoacyl-[acyl-carrier-protein] synthase (n-C8:0), EC 2.3.1.41
   proton + Hexanoyl-ACP (n-C6:0ACP) + Malonyl-[acyl-carrier protein] → 3-Oxooctanoyl-[acyl-carrier protein] + acyl carrier protein + Carbon dioxide  (cytosol)
   Genes: (ERR2221206.contigs.RAST.CDS.2749 and (ERR2221206.contigs.RAST.CDS.4394 or ERR2221206.contigs.RAST.CDS.4426 or ERR2221206.contigs.RAST.CDS.4392)) or ERR2221206.contigs.RAST.CDS.4386

84. 3-oxoacyl-[acyl-carrier-protein] reductase (n-C8:0), EC 1.1.1.100
   3-Oxooctanoyl-[acyl-carrier protein] + proton + Nicotinamide adenine dinucleotide phosphate - reduced ⇌ (R)-3-Hydroxyoctanoyl-[acyl-carrier protein] + Nicotinamide adenine dinucleotide phosphate  (cytosol)
   Genes: ERR2221206.contigs.RAST.CDS.4395 or ERR2221206.contigs.RAST.CDS.2547 or ERR2221206.contigs.RAST.CDS.2711

85. 3-hydroxyacyl-[acyl-carrier-protein] dehydratase (n-C8:0), EC 4.2.1.59
   (R)-3-Hydroxyoctanoyl-[acyl-carrier protein] → Water + trans-Oct-2-enoyl-[acyl-carrier protein]  (cytosol)

86. enoyl-[acyl-carrier-protein] reductase (NADH) (n-C8:0), EC 1.3.1.9
   proton + Nicotinamide adenine dinucleotide - reduced + trans-Oct-2-enoyl-[acyl-carrier protein] → Nicotinamide adenine dinucleotide + Octanoyl-ACP (n-C8:0ACP)  (cytosol)
   Genes: ERR2221206.contigs.RAST.CDS.1612

87. 6-methyl-heptanoyl-ACPmalonyl-[acyl-carrier-protein] C-acyltransferase (decarboxylating), EC 2.3.1.41
   6-methyl-heptanoyl-ACP + proton + Malonyl-[acyl-carrier protein] → 8-methyl-3-oxo-nonanoyl-ACP + acyl carrier protein + Carbon dioxide  (cytosol)
   Genes: (ERR2221206.contigs.RAST.CDS.4394 or ERR2221206.contigs.RAST.CDS.4426 or ERR2221206.contigs.RAST.CDS.4392) and ERR2221206.contigs.RAST.CDS.2749

88. 8-methyl-3-oxo-nonanoyl-ACPNADP+ oxidoreductase, EC 1.1.1.100
   8-methyl-3-oxo-nonanoyl-ACP + proton + Nicotinamide adenine dinucleotide phosphate - reduced ⇌ 8-methyl-3-hydroxy-nonanoyl-ACP + Nicotinamide adenine dinucleotide phosphate  (cytosol)
   Genes: ERR2221206.contigs.RAST.CDS.2547 or ERR2221206.contigs.RAST.CDS.2711 or ERR2221206.contigs.RAST.CDS.4395

89. 8-methyl-nonanoyl-ACPmalonyl-[acyl-carrier-protein] C-acyltransferase (decarboxylating), EC 2.3.1.41
   8-methyl-nonanoyl-ACP + proton + Malonyl-[acyl-carrier protein] → 10-methyl-3-oxo-undecanoyl-ACP + acyl carrier protein + Carbon dioxide  (cytosol)
   Genes: (ERR2221206.contigs.RAST.CDS.4392 or ERR2221206.contigs.RAST.CDS.4426 or ERR2221206.contigs.RAST.CDS.4394) and ERR2221206.contigs.RAST.CDS.2749

90. 10-methyl-3-oxo-undecanoyl-ACPNADP+ oxidoreductase, EC 1.1.1.100
   10-methyl-3-oxo-undecanoyl-ACP + proton + Nicotinamide adenine dinucleotide phosphate - reduced ⇌ 10-methyl-3-hydroxy-undecanoyl-ACP + Nicotinamide adenine dinucleotide phosphate  (cytosol)
   Genes: ERR2221206.contigs.RAST.CDS.4395 or ERR2221206.contigs.RAST.CDS.2547 or ERR2221206.contigs.RAST.CDS.2711

91. beta-ketoacyl-ACP synthase, EC 2.3.1.41
   Acetyl-ACP + proton + Malonyl-[acyl-carrier protein] → acyl carrier protein + Acetoacetyl-ACP + Carbon dioxide  (cytosol)
   Genes: (ERR2221206.contigs.RAST.CDS.2749 and (ERR2221206.contigs.RAST.CDS.4394 or ERR2221206.contigs.RAST.CDS.4426 or ERR2221206.contigs.RAST.CDS.4392)) or ERR2221206.contigs.RAST.CDS.4386

92. 3-oxoacyl-[acyl-carrier-protein] reductase (n-C4:0), EC 1.1.1.100
   Acetoacetyl-ACP + proton + Nicotinamide adenine dinucleotide phosphate - reduced ⇌ (3R)-3-Hydroxyacyl-[acyl-carrier protein] + Nicotinamide adenine dinucleotide phosphate  (cytosol)
   Genes: ERR2221206.contigs.RAST.CDS.4395 or ERR2221206.contigs.RAST.CDS.2711 or ERR2221206.contigs.RAST.CDS.2547

93. 3-hydroxyacyl-[acyl-carrier-protein] dehydratase (n-C4:0), EC 4.2.1.59
   (3R)-3-Hydroxyacyl-[acyl-carrier protein] → But-2-enoyl-[acyl-carrier protein] + Water  (cytosol)

94. enoyl-[acyl-carrier-protein] reductase (NADH) (n-C4:0), EC 1.3.1.9
   But-2-enoyl-[acyl-carrier protein] + proton + Nicotinamide adenine dinucleotide - reduced → Butyryl-ACP (n-C4:0ACP) + Nicotinamide adenine dinucleotide  (cytosol)
   Genes: ERR2221206.contigs.RAST.CDS.1612

95. 12-methyl-trans-tridec-2-enoyl-ACPNAD+ oxidoreductase (A-specific), EC 1.3.1.9
   12-methyl-trans-tridec-2-enoyl-ACP + proton + Nicotinamide adenine dinucleotide - reduced → 12-methyl-tridecanoyl-ACP + Nicotinamide adenine dinucleotide  (cytosol)
   Genes: ERR2221206.contigs.RAST.CDS.1612

96. 14-methyl-trans-pentadec-2-enoyl-ACPNAD+ oxidoreductase (A-specific), EC 1.3.1.9
   14-methyl-trans-pentadec-2-enoyl-ACP + proton + Nicotinamide adenine dinucleotide - reduced → 14-methyl-pentadecanoyl-ACP + Nicotinamide adenine dinucleotide  (cytosol)
   Genes: ERR2221206.contigs.RAST.CDS.1612

97. 4-methyl-trans-pent-2-enoyl-ACPNAD+ oxidoreductase (A-specific), EC 1.3.1.9
   4-methyl-trans-pent-2-enoyl-ACP + proton + Nicotinamide adenine dinucleotide - reduced → 4-methyl-pentanoyl-ACP + Nicotinamide adenine dinucleotide  (cytosol)
   Genes: ERR2221206.contigs.RAST.CDS.1612

98. 6-methyl-trans-hept-2-enoyl-ACPNAD+ oxidoreductase (A-specific), EC 1.3.1.9
   6-methyl-trans-hept-2-enoyl-ACP + proton + Nicotinamide adenine dinucleotide - reduced → 6-methyl-heptanoyl-ACP + Nicotinamide adenine dinucleotide  (cytosol)
   Genes: ERR2221206.contigs.RAST.CDS.1612

99. 8-methyl-trans-non-2-enoyl-ACPNAD+ oxidoreductase (A-specific), EC 1.3.1.9
   8-methyl-trans-non-2-enoyl-ACP + proton + Nicotinamide adenine dinucleotide - reduced → 8-methyl-nonanoyl-ACP + Nicotinamide adenine dinucleotide  (cytosol)
   Genes: ERR2221206.contigs.RAST.CDS.1612

100. Fatty-Acid- Coenzyme A Ligase (Tetradecanoate), EC 6.2.1.3
   ATP + Coenzyme A + tetradecanoate (n-C14:0) → AMP + Diphosphate + Tetradecanoyl-CoA (n-C14:0CoA)  (cytosol)
   Genes: ERR2221206.contigs.RAST.CDS.1693 or ERR2221206.contigs.RAST.CDS.4457 or ERR2221206.contigs.RAST.CDS.3685 or ERR2221206.contigs.RAST.CDS.3887 or ERR2221206.contigs.RAST.CDS.513

101. C160 Fatty Acid Activation, EC 6.2.1.3
   ATP + Coenzyme A + Hexadecanoate (n-C16:0) → AMP + Palmitoyl-CoA (n-C16:0CoA) + Diphosphate  (cytosol)
   Genes: ERR2221206.contigs.RAST.CDS.513 or ERR2221206.contigs.RAST.CDS.3887 or ERR2221206.contigs.RAST.CDS.3685 or ERR2221206.contigs.RAST.CDS.4457 or ERR2221206.contigs.RAST.CDS.1693

102. Fatty-Acid- Coenzyme A Ligase (Hexadecenoate)
   ATP + Coenzyme A + Hexadecenoate (n-C16:1) ⇌ AMP + Hexadecenoyl-CoA (n-C16:1CoA) + Diphosphate  (cytosol)
   Genes: ERR2221206.contigs.RAST.CDS.3887 or ERR2221206.contigs.RAST.CDS.513 or ERR2221206.contigs.RAST.CDS.3685 or ERR2221206.contigs.RAST.CDS.4457 or ERR2221206.contigs.RAST.CDS.1693

103. C180 Fatty Acid Activation, EC 6.2.1.3
   ATP + Coenzyme A + octadecanoate (n-C18:0) → AMP + Diphosphate + Stearoyl-CoA (n-C18:0CoA)  (cytosol)
   Genes: ERR2221206.contigs.RAST.CDS.4457 or ERR2221206.contigs.RAST.CDS.1693 or ERR2221206.contigs.RAST.CDS.513 or ERR2221206.contigs.RAST.CDS.3887 or ERR2221206.contigs.RAST.CDS.3685

104. C181 Fatty Acid Activation, EC 6.2.1.3
   ATP + Coenzyme A + octadecenoate (n-C18:1) → AMP + Octadecenoyl-CoA (n-C18:1CoA) + Diphosphate  (cytosol)
   Genes: ERR2221206.contigs.RAST.CDS.3887 or ERR2221206.contigs.RAST.CDS.513 or ERR2221206.contigs.RAST.CDS.3685 or ERR2221206.contigs.RAST.CDS.4457 or ERR2221206.contigs.RAST.CDS.1693

105. fatty-acid--CoA ligase (ANTEISO15), EC 6.2.1.3
   ATP + Coenzyme A + Fatty acid (Anteiso-C15:0) ⇌ fa4coa,Anteiso-C15:0 CoA Anteisopentadecanoyl-CoA + AMP + Diphosphate  (cytosol)
   Genes: ERR2221206.contigs.RAST.CDS.3685 or ERR2221206.contigs.RAST.CDS.3887 or ERR2221206.contigs.RAST.CDS.513 or ERR2221206.contigs.RAST.CDS.1693 or ERR2221206.contigs.RAST.CDS.4457

106. fatty-acid--CoA ligase (ANTEISO17), EC 6.2.1.3
   ATP + Coenzyme A + Fatty acid (Anteiso-C17:0) ⇌ fa12coa,Anteiso-C17:0 CoA Anteisoheptadecanoyl-CoA + AMP + Diphosphate  (cytosol)
   Genes: ERR2221206.contigs.RAST.CDS.3685 or ERR2221206.contigs.RAST.CDS.3887 or ERR2221206.contigs.RAST.CDS.513 or ERR2221206.contigs.RAST.CDS.1693 or ERR2221206.contigs.RAST.CDS.4457

107. fatty-acid--CoA ligase (ISO14), EC 6.2.1.3
   ATP + Coenzyme A + Fatty acid (Iso-C14:0) ⇌ AMP + fa1coa,Iso-C14:0 CoA Isotetradecanoyl-CoA + Diphosphate  (cytosol)
   Genes: ERR2221206.contigs.RAST.CDS.3887 or ERR2221206.contigs.RAST.CDS.513 or ERR2221206.contigs.RAST.CDS.3685 or ERR2221206.contigs.RAST.CDS.4457 or ERR2221206.contigs.RAST.CDS.1693

108. fatty-acid--CoA ligase (ISO15), EC 6.2.1.3
   ATP + Coenzyme A + Fatty acid (Iso-C15:0) ⇌ AMP + fa3coa,Iso-C15:0 CoA Isopentadecanoyl-CoA + Diphosphate  (cytosol)
   Genes: ERR2221206.contigs.RAST.CDS.3685 or ERR2221206.contigs.RAST.CDS.3887 or ERR2221206.contigs.RAST.CDS.513 or ERR2221206.contigs.RAST.CDS.1693 or ERR2221206.contigs.RAST.CDS.4457

109. fatty-acid--CoA ligase (ISO16), EC 6.2.1.3
   ATP + Coenzyme A + Fatty acid (iso-C16:0) ⇌ AMP + fa6coa,Iso-C16:0 CoA Isohexadecanoyl-CoA + Diphosphate  (cytosol)
   Genes: ERR2221206.contigs.RAST.CDS.4457 or ERR2221206.contigs.RAST.CDS.1693 or ERR2221206.contigs.RAST.CDS.513 or ERR2221206.contigs.RAST.CDS.3887 or ERR2221206.contigs.RAST.CDS.3685

110. fatty-acid--CoA ligase (ISO17), EC 6.2.1.3
   ATP + Coenzyme A + Fatty acid (Iso-C17:0) ⇌ AMP + fa11coa, Iso-C17:0 CoA Isoheptadecanoyl-CoA + Diphosphate  (cytosol)
   Genes: ERR2221206.contigs.RAST.CDS.3685 or ERR2221206.contigs.RAST.CDS.3887 or ERR2221206.contigs.RAST.CDS.513 or ERR2221206.contigs.RAST.CDS.1693 or ERR2221206.contigs.RAST.CDS.4457

Genes: ERR2221206.contigs.RAST.CDS.4395, ERR2221206.contigs.RAST.CDS.2547, ERR2221206.contigs.RAST.CDS.2711, ERR2221206.contigs.RAST.CDS.4392, ERR2221206.contigs.RAST.CDS.4426, ERR2221206.contigs.RAST.CDS.4394, ERR2221206.contigs.RAST.CDS.2749, ERR2221206.contigs.RAST.CDS.4386, ERR2221206.contigs.RAST.CDS.1612, ERR2221206.contigs.RAST.CDS.1693, ERR2221206.contigs.RAST.CDS.4457, ERR2221206.contigs.RAST.CDS.3685, ERR2221206.contigs.RAST.CDS.3887, ERR2221206.contigs.RAST.CDS.513

Subsystem: Fatty acid synthesis